# Leucine Biosynthesis (SMP0402949)

Organism: Prevotella copri
Category: Metabolite Pathway / Metabolic
Propagated by homology from SMP0000831

## Summary
Leucine biosynthesis involves a five-step conversion process starting with the valine precursor 2-keto-isovalerate interacting with acetyl-CoA and water through a 2-isopropylmalate synthase resulting in Coenzyme A, hydrogen Ion and 2-isopropylmalic acid. The latter compound reacts with isopropylmalate isomerase which dehydrates the compound resulting in a Isopropylmaleate. This compound reacts with water through a isopropylmalate isomerase resulting in 3-isopropylmalate. This compound interacts with a NAD-driven D-malate / 3-isopropylmalate dehydrogenase results in 2-isopropyl-3-oxosuccinate. This compound interacts spontaneously with hydrogen resulting in the release of carbon dioxide and ketoleucine. Ketoleucine interacts in a reversible reaction with L-glutamic acid through a branched-chain amino-acid aminotransferase resulting in Oxoglutaric acid and L-leucine. L-leucine can then be exported outside the cytoplasm through a transporter: L-amino acid efflux transporter. In the final step, ketoleucine can be catalyzed to form L-leucine by branched-chain amino-acid aminotransferase (IlvE) and tyrosine aminotransferase (TryB). L-Glutamic acid can also be transformed into oxoglutaric acid by these two enzymes. Tyrosine aminotransferase can be suppressed by lecuine, and inhibited by 2-keto-isovarlerate and its end product, tyrosine. 2-ketoisocaproate can not be introduced if 2-keto-isovarlerate inhibit TyrB and IlvE is absent.